Exchange/demand reaction in Ruminiclostridium sp KB18
Subsystem of AGORA2 Ruminiclostridium sp KB18, a genome-scale metabolic model of Ruminiclostridium sp KB18, version 2.01. It holds 105 reactions and 108 genes.

- ATP + Water -> ADP + proton + hydrogenphosphate in the cytosol. Demand for ATP, Cytosolic, no gene assigned. MetaNetX MNXR892.
- -> DNA replication in the cytosol. DNA replication, encoded by unknown gene and A4V00_RS13810 and A4V00_RS02490 and unknown gene and A4V00_RS11285 and (A4V00_RS17125 or A4V00_RS03550 or A4V00_RS02900) and A4V00_RS10970 and A4V00_RS04690 and A4V00_RS13775 and A4V00_RS15060 and (A4V00_RS10960 or A4V00_RS09080) and A4V00_RS17240 and (A4V00_RS02305 or A4V00_RS05440) and A4V00_RS04685 and A4V00_RS09105 and (A4V00_RS18085 or A4V00_RS03430 or A4V00_RS06745) and A4V00_RS19380 and A4V00_RS09075 and A4V00_RS09110 and (A4V00_RS07385 or A4V00_RS15995) and unknown genes and (A4V00_RS19285 or A4V00_RS17045).
- -> Protein biosynthesis in the cytosol. Protein biosynthesis, encoded by A4V00_RS08830 and A4V00_RS09295 and A4V00_RS14665 and A4V00_RS10240 and A4V00_RS18370 and A4V00_RS08965 and A4V00_RS12485 and A4V00_RS13755 and A4V00_RS04505 and A4V00_RS07350 and A4V00_RS14580 and A4V00_RS10775 and A4V00_RS04700 and A4V00_RS13760 and A4V00_RS10220 and A4V00_RS10165 and unknown gene and A4V00_RS10945 and A4V00_RS10290 and A4V00_RS10235 and A4V00_RS00025 and A4V00_RS09290 and A4V00_RS10190 and A4V00_RS10180 and unknown gene and A4V00_RS12390 and unknown gene and A4V00_RS06480 and A4V00_RS10155 and A4V00_RS10295 and A4V00_RS10285 and A4V00_RS05215 and unknown gene and A4V00_RS14795 and A4V00_RS10310 and A4V00_RS10250 and A4V00_RS09945 and A4V00_RS10215 and A4V00_RS10185 and A4V00_RS10245 and A4V00_RS14200 and A4V00_RS07320 and A4V00_RS09185 and A4V00_RS10160 and unknown gene and A4V00_RS04980 and A4V00_RS00465 and A4V00_RS10255 and A4V00_RS14385 and A4V00_RS04870 and A4V00_RS06740 and A4V00_RS17385 and A4V00_RS07405 and A4V00_RS06125 and A4V00_RS10225 and A4V00_RS07345 and A4V00_RS10170 and A4V00_RS14420 and A4V00_RS14415 and A4V00_RS06750 and A4V00_RS10300 and A4V00_RS10210 and A4V00_RS10205 and A4V00_RS14405 and A4V00_RS10770 and A4V00_RS00635 and A4V00_RS10230 and A4V00_RS13845 and A4V00_RS10000 and A4V00_RS10200 and A4V00_RS10935 and A4V00_RS06470 and A4V00_RS10195 and A4V00_RS14195 and A4V00_RS02480 and A4V00_RS10175 and A4V00_RS09125.
- -> RNA transcription in the cytosol. RNA transcription, encoded by unknown gene and A4V00_RS15020 and A4V00_RS10305 and A4V00_RS10030 and A4V00_RS07360 and A4V00_RS07355 and A4V00_RS14810 and unknown genes and A4V00_RS07380 and A4V00_RS09130 and unknown gene and A4V00_RS13790.
Boundary reactions, cytosol, leaves the system: 4-Hydroxy-benzyl alcohol; 5-deoxyribose.
Boundary reactions, cytosol, both ways: 4,5-dihydroxy-2,3-pentanedione; Produced biomass; Peptidoglycan polymer (n-1 subunits).
Boundary reactions, extracellular space, both ways: meso-2,6-Diaminoheptanedioate; Acetaldehyde; N-acetyl-D-glucosamine; L-alanine; L-alanyl-L-aspartate; L-alanyl-L-glutamine; L-alanyl-L-glutamate; L-alanylglycine; L-alanyl-L-histidine; L-alanyl-L-leucine; L-alanyl-L-threonine; L-arabinose; Arabinotriose; Arbutin; L-arginine; L-aspartate; Biotin; calcium(2+); Cadmium; L-cysteinylglycine; Chloride; Carbon dioxide; Co2+; chromate; Cu2+; laurate; 2-deoxy-D-ribose; Ethanol; Fe2+; Fe3+; Folate; Formate; D-Fructose; D-Galactose; galactitol; D-Glucosamine; D-glucose; Glycyl-L-asparagine; Glycyl-L-aspartate; Gly-Cys; Glycyl-L-glutamine; Glycyl-L-glutamate; Glycylleucine; Glycyl-L-methionine; Glycylphenylalanine; Glycylproline; Glycyl-L-tyrosine; proton; Water; Hg2+; L-histidine; Hypoxanthine; L-isoleucine; potassium; L-leucine; Maltose; Maltohexaose; maltotriose; D-Mannose; L-methionyl-L-alanine; magnesium; Mn2+; D-Mannitol; Menaquinone 7; Sodium; Nicotinate; Ammonium; O2; octadecanoate (n-C18:0); Ornithine; Lead; L-phenylalanine; Protoheme; hydrogenphosphate; (R)-Pantothenate; L-proline; Putrescine; D-ribose; Riboflavin; Salicin; D-glucitol; Siroheme; sulfate; Spermidine; Stachyose; Succinate; Sucrose; Thiamin; Thymidine; Trehalose; L-tryptophan; tetradecanoate (n-C14:0); L-tyrosine; uracil; L-valine; Zinc.

Genes: A4V00_RS13810, A4V00_RS02490, A4V00_RS11285, A4V00_RS17125, A4V00_RS03550, A4V00_RS02900, A4V00_RS10970, A4V00_RS04690, A4V00_RS13775, A4V00_RS15060, A4V00_RS10960, A4V00_RS09080, A4V00_RS17240, A4V00_RS02305, A4V00_RS05440, A4V00_RS04685, A4V00_RS09105, A4V00_RS18085, A4V00_RS03430, A4V00_RS06745, A4V00_RS19380, A4V00_RS09075, A4V00_RS09110, A4V00_RS07385, A4V00_RS15995, A4V00_RS19285, A4V00_RS17045, A4V00_RS08830, A4V00_RS09295, A4V00_RS14665, A4V00_RS10240, A4V00_RS18370, A4V00_RS08965, A4V00_RS12485, A4V00_RS13755, A4V00_RS04505, A4V00_RS07350, A4V00_RS14580, A4V00_RS10775, A4V00_RS04700, A4V00_RS13760, A4V00_RS10220, A4V00_RS10165, A4V00_RS10945, A4V00_RS10290, A4V00_RS10235, A4V00_RS00025, A4V00_RS09290, A4V00_RS10190, A4V00_RS10180, A4V00_RS12390, A4V00_RS06480, A4V00_RS10155, A4V00_RS10295, A4V00_RS10285, A4V00_RS05215, A4V00_RS14795, A4V00_RS10310, A4V00_RS10250, A4V00_RS09945, A4V00_RS10215, A4V00_RS10185, A4V00_RS10245, A4V00_RS14200, A4V00_RS07320, A4V00_RS09185, A4V00_RS10160, A4V00_RS04980, A4V00_RS00465, A4V00_RS10255, A4V00_RS14385, A4V00_RS04870, A4V00_RS06740, A4V00_RS17385, A4V00_RS07405, A4V00_RS06125, A4V00_RS10225, A4V00_RS07345, A4V00_RS10170, A4V00_RS14420, A4V00_RS14415, A4V00_RS06750, A4V00_RS10300, A4V00_RS10210, A4V00_RS10205, A4V00_RS14405, A4V00_RS10770, A4V00_RS00635, A4V00_RS10230, A4V00_RS13845, A4V00_RS10000, A4V00_RS10200, A4V00_RS10935, A4V00_RS06470, A4V00_RS10195, A4V00_RS14195, A4V00_RS02480, A4V00_RS10175, A4V00_RS09125, A4V00_RS15020, A4V00_RS10305, A4V00_RS10030, A4V00_RS07360, A4V00_RS07355, A4V00_RS14810, A4V00_RS07380, A4V00_RS09130, A4V00_RS13790